One subsystem of PlantCoreMetabolism v1.3.0 (cropsinsilico/tissue-specific-FBA-models), a genome-scale metabolic model of an organism or community that the file does not name: 4 reactions and 88 genes.

1. NADH-DEHYDROG-A-RXN:NADH dehydrogenase (ubiquinone), EC 1.6.5.3
   5 H+ [mitochondrion] + NADH [mitochondrion] + UBIQUINONE [mitochondrion innermembrane interacting with cristal space] -> 4 H+ [mitochondrial intermembrane space] + NAD [mitochondrion] + UBIQUINOL [mitochondrion innermembrane interacting with cristal space]
   Genes: Glyma.18G217700 or Glyma.03G214500 or Glyma.05G134900 or Glyma.18G100900 or Glyma.08G011600 or Glyma.02G003300 or Glyma.19G081000 or Glyma.11G214800 or Glyma.15G006400 or Glyma.U040900 or Glyma.20G110900 or Glyma.02G166300 or Glyma.10G098500 or Glyma.10G128100 or Glyma.17G186100 or Glyma.18G146300 or Glyma.18G155600 or Glyma.10G068800 or Glyma.13G196500 or Glyma.06G030700 or Glyma.13G367000 or Glyma.13G241500 or Glyma.11G146100 or Glyma.11G235100 or Glyma.01G136800 or Glyma.01G228400 or Glyma.15G187800 or Glyma.08G090100 or Glyma.15G231900 or Glyma.13G068600 or Glyma.U041500 or Glyma.15G188000 or Glyma.14G093400 or Glyma.17G160400 or Glyma.04G030700 or Glyma.09G091000 or Glyma.07G130200 or Glyma.13G196600 or Glyma.09G271600 or Glyma.08G301000 or Glyma.05G139800 or Glyma.09G011900 or Glyma.13G127400 or Glyma.19G083500 or Glyma.18G262700 or Glyma.10G104100 or Glyma.04G050600 or Glyma.06G051400 or Glyma.12G090500 or Glyma.04G140400 or Glyma.01G172300 or Glyma.11G070900 or Glyma.10G093900 or Glyma.15G071900 or Glyma.10G005500 or Glyma.11G152400 or Glyma.13G193600 or Glyma.02G174400 or Glyma.U008600 or Glyma.20G108500 or Glyma.05G106100 or Glyma.08G104300 or Glyma.17G185800 or Glyma.09G129000 or Glyma.U041400 or Glyma.05G236100 or Glyma.05G094500 or Glyma.01G101600 or Glyma.14G103300 or Glyma.05G204300 or Glyma.05G147300 or Glyma.15G116500 or Glyma.01G136900 or Glyma.14G132200 or Glyma.11G011200 or Glyma.20G079400 or Glyma.18G155500 or Glyma.18G041700 or Glyma.11G182300 or Glyma.19G211200 or Glyma.15G187600 or Glyma.04G030800 or Glyma.10G277900 or Glyma.14G093300

2. NADH-DEHYDROG-A-RXN:NADH dehydrogenase (ubiquinone), EC 1.6.5.3
   5 H+ [mitochondrion] + NADH [mitochondrion] + UBIQUINONE [mitochondrion innermembrane interacting with inter membrane space] -> UBIQUINOL [mitochondrion innermembrane interacting with inter membrane space] + NAD [mitochondrion] + 4 H+ [cytoplasm]
   Genes: Glyma.18G217700 or Glyma.03G214500 or Glyma.05G134900 or Glyma.18G100900 or Glyma.08G011600 or Glyma.02G003300 or Glyma.19G081000 or Glyma.11G214800 or Glyma.15G006400 or Glyma.U040900 or Glyma.20G110900 or Glyma.02G166300 or Glyma.10G098500 or Glyma.10G128100 or Glyma.17G186100 or Glyma.18G146300 or Glyma.18G155600 or Glyma.10G068800 or Glyma.13G196500 or Glyma.06G030700 or Glyma.13G367000 or Glyma.13G241500 or Glyma.11G146100 or Glyma.11G235100 or Glyma.01G136800 or Glyma.01G228400 or Glyma.15G187800 or Glyma.08G090100 or Glyma.15G231900 or Glyma.13G068600 or Glyma.U041500 or Glyma.15G188000 or Glyma.14G093400 or Glyma.17G160400 or Glyma.04G030700 or Glyma.09G091000 or Glyma.07G130200 or Glyma.13G196600 or Glyma.09G271600 or Glyma.08G301000 or Glyma.05G139800 or Glyma.09G011900 or Glyma.13G127400 or Glyma.19G083500 or Glyma.18G262700 or Glyma.10G104100 or Glyma.04G050600 or Glyma.06G051400 or Glyma.12G090500 or Glyma.04G140400 or Glyma.01G172300 or Glyma.11G070900 or Glyma.10G093900 or Glyma.15G071900 or Glyma.10G005500 or Glyma.11G152400 or Glyma.13G193600 or Glyma.02G174400 or Glyma.U008600 or Glyma.20G108500 or Glyma.05G106100 or Glyma.08G104300 or Glyma.17G185800 or Glyma.09G129000 or Glyma.U041400 or Glyma.05G236100 or Glyma.05G094500 or Glyma.01G101600 or Glyma.14G103300 or Glyma.05G204300 or Glyma.05G147300 or Glyma.15G116500 or Glyma.01G136900 or Glyma.14G132200 or Glyma.11G011200 or Glyma.20G079400 or Glyma.18G155500 or Glyma.18G041700 or Glyma.11G182300 or Glyma.19G211200 or Glyma.15G187600 or Glyma.04G030800 or Glyma.10G277900 or Glyma.14G093300

3. RXN-7703:NIL, EC 3.1.3.-
   NADP + H2O + 0.3 H+ -> 0.7 Pi + NAD + 0.3 aPi  (cytoplasm)

4. NADH-KINASE-RXN:NIL, EC 2.7.1.86
   0.65 ATP + 0.35 aATP + NADH -> 0.5 aADP + NADPH + 0.5 ADP + 0.85 H+  (cytoplasm)
   Genes: Glyma.12G020100 or Glyma.11G093600 or Glyma.12G234000 or Glyma.13G264900

Genes: Glyma.18G217700, Glyma.03G214500, Glyma.05G134900, Glyma.18G100900, Glyma.08G011600, Glyma.02G003300, Glyma.19G081000, Glyma.11G214800, Glyma.15G006400, Glyma.U040900, Glyma.20G110900, Glyma.02G166300, Glyma.10G098500, Glyma.10G128100, Glyma.17G186100, Glyma.18G146300, Glyma.18G155600, Glyma.10G068800, Glyma.13G196500, Glyma.06G030700, Glyma.13G367000, Glyma.13G241500, Glyma.11G146100, Glyma.11G235100, Glyma.01G136800, Glyma.01G228400, Glyma.15G187800, Glyma.08G090100, Glyma.15G231900, Glyma.13G068600, Glyma.U041500, Glyma.15G188000, Glyma.14G093400, Glyma.17G160400, Glyma.04G030700, Glyma.09G091000, Glyma.07G130200, Glyma.13G196600, Glyma.09G271600, Glyma.08G301000, Glyma.05G139800, Glyma.09G011900, Glyma.13G127400, Glyma.19G083500, Glyma.18G262700, Glyma.10G104100, Glyma.04G050600, Glyma.06G051400, Glyma.12G090500, Glyma.04G140400, Glyma.01G172300, Glyma.11G070900, Glyma.10G093900, Glyma.15G071900, Glyma.10G005500, Glyma.11G152400, Glyma.13G193600, Glyma.02G174400, Glyma.U008600, Glyma.20G108500, Glyma.05G106100, Glyma.08G104300, Glyma.17G185800, Glyma.09G129000, Glyma.U041400, Glyma.05G236100, Glyma.05G094500, Glyma.01G101600, Glyma.14G103300, Glyma.05G204300, Glyma.05G147300, Glyma.15G116500, Glyma.01G136900, Glyma.14G132200, Glyma.11G011200, Glyma.20G079400, Glyma.18G155500, Glyma.18G041700, Glyma.11G182300, Glyma.19G211200, Glyma.15G187600, Glyma.04G030800, Glyma.10G277900, Glyma.14G093300, Glyma.12G020100, Glyma.11G093600, Glyma.12G234000, Glyma.13G264900

Subsystem: NAD/NADHphosphorylationanddephosphorylation